Escherichia_coli_O85:H1_strain_03-3638_SEED_model (emmamglass/reconstructor): Reactions with no subsystem (part 1 of 3)
Organism: Escherichia coli O85:H1
404 reactions and 276 genes.

1. N-Acyl-L-aspartate amidohydrolase (rxn00390_c0), EC 3.5.1.15
   H2O + N-Acyl-L-aspartate ⇌ L-Aspartate + Carboxylic acid  (cytosol_0)
   Genes: fig|2848143.3.peg.241

2. aminopeptidase (rxn12637_c0), EC 3.4.13.18
   H2O + gly-asp-L ⇌ Glycine + L-Aspartate  (cytosol_0)
   Genes: fig|2848143.3.peg.1887 or fig|2848143.3.peg.2275 or fig|2848143.3.peg.4402 or fig|2848143.3.peg.1102 or (fig|2848143.3.peg.1206 or fig|2848143.3.peg.2153) or fig|2848143.3.peg.4284 or (fig|2848143.3.peg.2153 or fig|2848143.3.peg.1206)

3. Gly-Phe aminopeptidase (rxn12846_c0), EC 3.4.11.2
   H2O + Gly-Phe ⇌ Glycine + L-Phenylalanine  (cytosol_0)
   Genes: fig|2848143.3.peg.1887 or fig|2848143.3.peg.2275 or fig|2848143.3.peg.4402 or fig|2848143.3.peg.1102 or (fig|2848143.3.peg.1206 or fig|2848143.3.peg.2153) or fig|2848143.3.peg.4284 or (fig|2848143.3.peg.2153 or fig|2848143.3.peg.1206)

4. aminopeptidase (rxn12641_c0), EC 3.4.13.18
   H2O + L-alanylglycine ⇌ Glycine + L-Alanine  (cytosol_0)
   Genes: fig|2848143.3.peg.1887 or fig|2848143.3.peg.2275 or fig|2848143.3.peg.4402 or fig|2848143.3.peg.1102 or (fig|2848143.3.peg.2153 or fig|2848143.3.peg.1206) or fig|2848143.3.peg.4284 or (fig|2848143.3.peg.1206 or fig|2848143.3.peg.2153)

5. Gly-Try aminopeptidase (rxn12847_c0), EC 3.4.11.2
   H2O + Gly-Tyr ⇌ Glycine + L-Tyrosine  (cytosol_0)
   Genes: fig|2848143.3.peg.1887 or fig|2848143.3.peg.2275 or fig|2848143.3.peg.4402 or fig|2848143.3.peg.1102 or (fig|2848143.3.peg.2153 or fig|2848143.3.peg.1206) or fig|2848143.3.peg.4284 or (fig|2848143.3.peg.2153 or fig|2848143.3.peg.1206)

6. aminopeptidase (rxn12646_c0), EC 3.4.13.18
   H2O + Gly-Gln ⇌ Glycine + L-Glutamine  (cytosol_0)
   Genes: fig|2848143.3.peg.1887 or fig|2848143.3.peg.2275 or fig|2848143.3.peg.4402 or fig|2848143.3.peg.1102 or (fig|2848143.3.peg.1206 or fig|2848143.3.peg.2153) or fig|2848143.3.peg.4284 or (fig|2848143.3.peg.1206 or fig|2848143.3.peg.2153)

7. Gly-Cys aminopeptidase (rxn12844_c0), EC 3.4.11.2
   H2O + Gly-Cys ⇌ Glycine + L-Cysteine  (cytosol_0)
   Genes: fig|2848143.3.peg.1887 or fig|2848143.3.peg.2275 or fig|2848143.3.peg.4402 or fig|2848143.3.peg.1102 or (fig|2848143.3.peg.1206 or fig|2848143.3.peg.2153) or fig|2848143.3.peg.4284 or (fig|2848143.3.peg.2153 or fig|2848143.3.peg.1206)

8. methionyl aminopeptidase (rxn12634_c0)
   H2O + gly-glu-L ⇌ L-Glutamate + Glycine  (cytosol_0)
   Genes: fig|2848143.3.peg.1887 or fig|2848143.3.peg.2275 or fig|2848143.3.peg.4402 or fig|2848143.3.peg.1102 or (fig|2848143.3.peg.2153 or fig|2848143.3.peg.1206) or fig|2848143.3.peg.4284 or (fig|2848143.3.peg.2153 or fig|2848143.3.peg.1206)

9. 10-Formyltetrahydrofolate:L-glutamate ligase (ADP-forming) (rxn01210_c0), EC 6.3.2.12, 6.3.2.17
   ATP + L-Glutamate + 10-Formyltetrahydrofolate → ADP + Phosphate + H+ + 10-Formyl-THF-L-glutamate  (cytosol_0)
   Genes: fig|2848143.3.peg.4461 and fig|2848143.3.peg.4461

10. methionyl aminopeptidase (rxn12640_c0)
   H2O + ala-L-glu-L ⇌ L-Glutamate + L-Alanine  (cytosol_0)
   Genes: fig|2848143.3.peg.1887 or fig|2848143.3.peg.2275 or fig|2848143.3.peg.4402 or fig|2848143.3.peg.1102 or (fig|2848143.3.peg.2153 or fig|2848143.3.peg.1206) or fig|2848143.3.peg.4284 or (fig|2848143.3.peg.2153 or fig|2848143.3.peg.1206)

11. 4-Hydroxy-L-glutamate:2-oxoglutarate aminotransferase (rxn02339_c0), EC 2.6.1.23
   2-Oxoglutarate + 4-Hydroxy-L-glutamate ⇌ L-Glutamate + 4-Hydroxy-2-oxoglutarate  (cytosol_0)
   Genes: fig|2848143.3.peg.4125 or fig|2848143.3.peg.1106

12. gamma glutamyltranspeptidase family protein (rxn02792_c0), EC 2.3.2.2
   L-Glutamate + H+ + L-3-Cyanoalanine → H2O + CO2 + gamma-Glutamyl-3-aminopropiononitrile  (cytosol_0)
   Genes: fig|2848143.3.peg.3288 or fig|2848143.3.peg.4816

13. ATP:L-glutamate 1-phosphotransferase (rxn00181_c0), EC 2.7.2.13
   ATP + L-Glutamate + H+ ⇌ ADP + L-Glutamyl 1-phosphate  (cytosol_0)
   Genes: fig|2848143.3.peg.3836

14. GramNegativeBiomass auto biomass (bio1)
   0.427934 L-Alanine + 0.120677 L-Tyrosine + 35.5403 H2O + 0.00309647 TPP + 0.00309647 NADP + 0.00309647 10-Formyltetrahydrofolate + Protein biosynthesis + 0.00309647 NAD + 0.241799 L-Isoleucine + 0.0250106 Peptidoglycan polymer (n subunits) + 0.00309647 Putrescine + 0.010648 Phosphatidylglycerol dioctadecanoyl + 0.00309647 K+ + 0.352233 L-Valine + 0.015862 TTP + 0.00309647 Sulfate + 0.00309647 ACP + 0.0250106 Bactoprenyl diphosphate + 0.0792636 L-Histidine + 0.0161792 dGTP + 0.179456 L-Serine + 0.00309647 2-Demethylmenaquinone 8 + RNA transcription + 0.0908319 UTP + 0.00309647 Siroheme + 0.00309647 Cu2+ + 0.246697 L-Arginine + 0.00309647 Co2+ + 0.00309647 Ubiquinone-8 + 0.127801 L-Methionine + 0.0841036 CTP + 0.375389 L-Leucine + 0.00309647 Fe2+ + 0.010648 Anteisoheptadecanoylcardiolipin (B. subtilis) + 0.00309647 Pyridoxal phosphate + DNA replication + 40.1102 ATP + 0.00309647 Riboflavin + 0.010648 Diisoheptadecanoylphosphatidylethanolamine + 0.00309647 Ca2+ + 0.010648 Diisoheptadecanoylphosphatidylglycerol + 0.184355 L-Proline + 0.285438 L-Lysine + 0.00309647 Cl- + 0.00309647 Calomide + 0.0761465 L-Cysteine + 0.00309647 CoA + 0.00309647 FAD + 0.010648 Isoheptadecanoylcardiolipin (B. subtilis) + 0.010648 Dianteisoheptadecanoylphosphatidylethanolamine + 0.00309647 Spermidine + 0.50987 Glycine + 0.211073 L-Threonine + 0.00309647 Menaquinone 8 + 0.00309647 5-Methyltetrahydrofolate + 0.0250106 core oligosaccharide lipid A + 0.00309647 GSH + 0.00309647 Heme + 0.200831 L-Asparagine + 0.0161792 dCTP + 0.010648 Stearoylcardiolipin (B. subtilis) + 0.00309647 Mn2+ + 0.0472019 L-Tryptophan + 0.135407 GTP + 0.015862 dATP + 0.219088 L-Glutamine + 0.154519 L-Phenylalanine + 0.010648 phosphatidylethanolamine dioctadecanoyl + 0.00309647 Zn2+ + 0.00309647 S-Adenosyl-L-methionine + 0.200831 L-Aspartate + 0.00309647 Tetrahydrofolate + 0.010648 Dianteisoheptadecanoylphosphatidylglycerol + 0.219088 L-Glutamate + 0.00309647 fe3 + 0.00309647 Mg → 40 H+ + 0.0250106 Peptidoglycan polymer (n-1 subunits) + 0.00309647 Dimethylbenzimidazole + 40 ADP + 0.00309647 Cobinamide + 0.00309647 apo-ACP + 39.9969 Phosphate + 0.4846 PPi + Biomass  (cytosol_0)

15. Peptidoglycan subunit synthesis (rxn10199_c0)
   Undecaprenyl-diphospho-N-acetylmuramoyl--N-acetylglucosamine-L-ala-D-glu-meso-2-6-diaminopimeloyl-D-ala-D-ala + Peptidoglycan polymer (n-1 subunits) ⇌ Bactoprenyl diphosphate + Peptidoglycan polymer (n subunits)  (cytosol_0)
   Genes: fig|2848143.3.peg.1907 or fig|2848143.3.peg.3350

16. methionyl aminopeptidase (rxn12644_c0)
   H2O + ala-L-Thr-L ⇌ L-Alanine + L-Threonine  (cytosol_0)
   Genes: fig|2848143.3.peg.1887 or fig|2848143.3.peg.2275 or fig|2848143.3.peg.4402 or fig|2848143.3.peg.1102 or (fig|2848143.3.peg.2153 or fig|2848143.3.peg.1206) or fig|2848143.3.peg.4284 or (fig|2848143.3.peg.2153 or fig|2848143.3.peg.1206)

17. aminopeptidase (rxn12639_c0), EC 3.4.13.18
   H2O + Ala-Gln ⇌ L-Alanine + L-Glutamine  (cytosol_0)
   Genes: fig|2848143.3.peg.1887 or fig|2848143.3.peg.2275 or fig|2848143.3.peg.4402 or fig|2848143.3.peg.1102 or (fig|2848143.3.peg.1206 or fig|2848143.3.peg.2153) or fig|2848143.3.peg.4284 or (fig|2848143.3.peg.2153 or fig|2848143.3.peg.1206)

18. aminopeptidase (rxn12633_c0), EC 3.4.13.18
   H2O + ala-L-asp-L ⇌ L-Alanine + L-Aspartate  (cytosol_0)
   Genes: fig|2848143.3.peg.1887 or fig|2848143.3.peg.2275 or fig|2848143.3.peg.4402 or fig|2848143.3.peg.1102 or (fig|2848143.3.peg.2153 or fig|2848143.3.peg.1206) or fig|2848143.3.peg.4284 or (fig|2848143.3.peg.1206 or fig|2848143.3.peg.2153)

19. aminopeptidase (rxn12642_c0), EC 3.4.13.18
   H2O + Ala-His ⇌ L-Alanine + L-Histidine  (cytosol_0)
   Genes: fig|2848143.3.peg.1887 or fig|2848143.3.peg.2275 or fig|2848143.3.peg.4402 or fig|2848143.3.peg.1102 or (fig|2848143.3.peg.1206 or fig|2848143.3.peg.2153) or fig|2848143.3.peg.4284 or (fig|2848143.3.peg.2153 or fig|2848143.3.peg.1206)

20. methionyl aminopeptidase (rxn12636_c0)
   H2O + H+ + met-L-ala-L ⇌ L-Alanine + L-Methionine  (cytosol_0)
   Genes: fig|2848143.3.peg.1887 or fig|2848143.3.peg.2275 or fig|2848143.3.peg.4402 or fig|2848143.3.peg.1102 or (fig|2848143.3.peg.1206 or fig|2848143.3.peg.2153) or fig|2848143.3.peg.4284 or (fig|2848143.3.peg.1206 or fig|2848143.3.peg.2153)

21. aminopeptidase (rxn12635_c0), EC 3.4.13.18
   H2O + Gly-Met ⇌ Glycine + L-Methionine  (cytosol_0)
   Genes: fig|2848143.3.peg.1887 or fig|2848143.3.peg.2275 or fig|2848143.3.peg.4402 or fig|2848143.3.peg.1102 or (fig|2848143.3.peg.2153 or fig|2848143.3.peg.1206) or fig|2848143.3.peg.4284 or (fig|2848143.3.peg.1206 or fig|2848143.3.peg.2153)

22. Gly-Leu aminopeptidase (rxn12845_c0), EC 3.4.11.2
   H2O + Gly-Leu ⇌ Glycine + L-Leucine  (cytosol_0)
   Genes: fig|2848143.3.peg.1887 or fig|2848143.3.peg.2275 or fig|2848143.3.peg.4402 or fig|2848143.3.peg.1102 or (fig|2848143.3.peg.2153 or fig|2848143.3.peg.1206) or fig|2848143.3.peg.4284 or (fig|2848143.3.peg.1206 or fig|2848143.3.peg.2153)

23. Glycodeoxycholate amidohydrolase (rxn03094_c0), EC 3.5.1.24
   H2O + Glycodeoxycholate ⇌ Glycine + Deoxycholate  (cytosol_0)
   Genes: fig|2848143.3.peg.1167 or fig|2848143.3.peg.4358 or fig|2848143.3.peg.2374 or fig|2848143.3.peg.3932

24. methionyl aminopeptidase (rxn12645_c0)
   H2O + gly-asn-L ⇌ Glycine + L-Asparagine  (cytosol_0)
   Genes: fig|2848143.3.peg.1887 or fig|2848143.3.peg.2275 or fig|2848143.3.peg.4402 or fig|2848143.3.peg.1102 or (fig|2848143.3.peg.1206 or fig|2848143.3.peg.2153) or fig|2848143.3.peg.4284 or (fig|2848143.3.peg.2153 or fig|2848143.3.peg.1206)

25. L-Aspartate:ammonia ligase (ADP-forming) (rxn00339_c0), EC 6.3.1.4
   ATP + NH3 + L-Aspartate ⇌ ADP + Phosphate + H+ + L-Asparagine  (cytosol_0)
   Genes: fig|2848143.3.peg.3749

26. Taurodeoxycholate amidohydrolase (rxn03095_c0), EC 3.5.1.24
   H2O + Taurodeoxycholate ⇌ Taurine + Deoxycholate  (cytosol_0)
   Genes: fig|2848143.3.peg.1167 or fig|2848143.3.peg.2374 or fig|2848143.3.peg.3932 or fig|2848143.3.peg.4358

27. L-Histidinol:NAD+ oxidoreductase (rxn00859_c0), EC 1.1.1.23
   H2O + 2 NAD + L-Histidinol ⇌ 2 NADH + 3 H+ + L-Histidine  (cytosol_0)
   Genes: fig|2848143.3.peg.4761

28. thiazole phosphate synthesis (rxn09310_c0)
   ATP + L-Tyrosine + L-Cysteine + 1-deoxy-D-xylulose5-phosphate → H2O + CO2 + PPi + AMP + L-Alanine + 2 H+ + 4-Methyl-5--2-phosphoethyl-thiazole + 4-Hydroxy-benzylalcohol  (cytosol_0)
   Genes: unknown genes and fig|2848143.3.peg.2641 and unknown genes

29. O-Succinyl-L-homoserine succinate-lyase (adding cysteine) (rxn01816_c0), EC 2.5.1.48
   Succinate + H+ + Cystathionine ⇌ L-Cysteine + O-Succinyl-L-homoserine  (cytosol_0)
   Genes: fig|2848143.3.peg.2694

30. O-Acylcarnitine acylhydrolase (rxn06062_c0), EC 3.1.1.28
   H2O + O-Acylcarnitine ⇌ Carboxylic acid + H+ + Carnitine  (cytosol_0)
   Genes: fig|2848143.3.peg.1269

31. Biotin synthase (rxn08180_c0), EC 2.8.1.6
   S-Adenosyl-L-methionine + S + Dethiobiotin → L-Methionine + H+ + BIOT + 5'-Deoxyadenosine  (cytosol_0)
   Genes: fig|2848143.3.peg.1261

32. Biotin sulfoxide reductase (rxn08178_c0)
   NADH + H+ + d-biotin d-sulfoxide ⇌ H2O + NAD + BIOT  (cytosol_0)
   Genes: fig|2848143.3.peg.3155

33. FACOAL160(ISO) (rxn05250_c0), EC 6.2.1.3
   ATP + CoA + fa6 → PPi + AMP + fa6coa  (cytosol_0)
   Genes: fig|2848143.3.peg.203

34. isohexadecanoyl-glycerol-3-phosphate O-acyltransferase (rxn10210_c0), EC 2.3.1.15
   Glycerol-3-phosphate + fa6coa → CoA + 1-isohexadecanoyl-sn-glycerol 3-phosphate  (cytosol_0)
   Genes: fig|2848143.3.peg.2584

35. 14-methyl-pentadecanoyl-ACP:[acyl-carrier-protein] transferase (rxn05456_c0), EC 2.3.1.0
   CoA + 2 H+ + 14-methyl-pentadecanoyl-ACP ⇌ fa6coa + ACP  (cytosol_0)
   Genes: fig|2848143.3.peg.956

36. Acyl carrier protein acetyltransferase (rxn05457_c0)
   CoA + Myristoyl-ACP ⇌ Myristoyl-CoA + ACP  (cytosol_0)
   Genes: fig|2848143.3.peg.956

37. myristoyl-glycerol-3-phosphate O-acyltransferase (rxn10203_c0), EC 2.3.1.15
   Glycerol-3-phosphate + Myristoyl-CoA → CoA + 1-tetradecanoyl-sn-glycerol 3-phosphate  (cytosol_0)
   Genes: fig|2848143.3.peg.2584

38. Lysophospholipase L1 (2-acylglycerophosphotidate, n-C14:0) (periplasm) (rxn08797_c0), EC 3.1.1.5
   H2O + 1-tetradecanoyl-sn-glycerol 3-phosphate ⇌ H+ + Glycerol-3-phosphate + Myristic acid  (cytosol_0)
   Genes: fig|2848143.3.peg.2824

39. isopentadecanoyl-CDPdiacylglycerol:sn-glycerol-3-phosphate 3-phosphatidyltransferase (rxn10262_c0), EC 2.7.8.5
   Glycerol-3-phosphate + CDP-1,2-diisopentadecanoylglycerol ⇌ CMP + Diisopentadecanoylphosphatidylglycerophosphate  (cytosol_0)
   Genes: fig|2848143.3.peg.90

40. isopentadecanoyl-Phosphatidylglycerophosphate phosphohydrolase (rxn10268_c0), EC 3.1.3.27
   H2O + Diisopentadecanoylphosphatidylglycerophosphate → Phosphate + H+ + Diisopentadecanoylphosphatidylglycerol  (cytosol_0)
   Genes: fig|2848143.3.peg.1586 or fig|2848143.3.peg.705

41. anteisopentadecanoyl-glycerol-3-phosphate O-acyltransferase (rxn10209_c0), EC 2.3.1.15
   Glycerol-3-phosphate + fa4coa → CoA + 1-anteisopentadecanoyl-sn-glycerol 3-phosphate  (cytosol_0)
   Genes: fig|2848143.3.peg.2584

42. isoheptadecanoyl-glycerol-3-phosphate O-acyltransferase (rxn10205_c0), EC 2.3.1.15
   Glycerol-3-phosphate + fa11coa → CoA + 1-isoheptadecanoyl-sn-glycerol 3-phosphate  (cytosol_0)
   Genes: fig|2848143.3.peg.2584

43. isoheptadecanoyl-1-acylglycerol-3-phosphate O-acyltransferase (rxn10214_c0), EC 2.3.1.51
   1-isoheptadecanoyl-sn-glycerol 3-phosphate + fa11coa → 1,2-diisoheptadecanoyl-sn-glycerol 3-phosphate + H+ + CoA  (cytosol_0)
   Genes: unknown gene

44. isoheptadecanoyl-Diacylglycerol kinase (rxn10253_c0), EC 2.7.1.107
   ATP + 1,2-Diisoheptadecanoyl-sn-glycerol ⇌ ADP + 1,2-diisoheptadecanoyl-sn-glycerol 3-phosphate  (cytosol_0)
   Genes: fig|2848143.3.peg.2583

45. isoheptadecanoyl-phosphatidate cytidylyltransferase (rxn10220_c0), EC 2.7.7.41
   CTP + 1,2-diisoheptadecanoyl-sn-glycerol 3-phosphate ⇌ PPi + H+ + CDP-1,2-diisoheptadecanoylglycerol  (cytosol_0)
   Genes: fig|2848143.3.peg.1880

46. isoheptadecanoyl-CDPdiacylglycerol-serine O-phosphatidyltransferase (rxn10226_c0), EC 2.7.8.8
   L-Serine + CDP-1,2-diisoheptadecanoylglycerol → CMP + 2 H+ + Diisoheptadecanoylphosphatidylserine  (cytosol_0)
   Genes: fig|2848143.3.peg.4224

47. isoheptadecanoyl-phosphatidylserine decarboxylase (rxn10232_c0), EC 4.1.1.65
   2 H+ + Diisoheptadecanoylphosphatidylserine ⇌ CO2 + Diisoheptadecanoylphosphatidylethanolamine  (cytosol_0)
   Genes: fig|2848143.3.peg.2380

48. isoheptadecanoyl-CDPdiacylglycerol:sn-glycerol-3-phosphate 3-phosphatidyltransferase (rxn10259_c0), EC 2.7.8.5
   Glycerol-3-phosphate + CDP-1,2-diisoheptadecanoylglycerol ⇌ CMP + Diisoheptadecanoylphosphatidylglycerophosphate  (cytosol_0)
   Genes: fig|2848143.3.peg.90

49. isoheptadecanoyl-Phosphatidylglycerophosphate phosphohydrolase (rxn10265_c0), EC 3.1.3.27
   H2O + Diisoheptadecanoylphosphatidylglycerophosphate → Phosphate + H+ + Diisoheptadecanoylphosphatidylglycerol  (cytosol_0)
   Genes: fig|2848143.3.peg.1586 or fig|2848143.3.peg.705

50. isoheptadecanoyl-cardiolipin synthase (rxn10337_c0)
   2 Diisoheptadecanoylphosphatidylglycerol → Glycerol + Isoheptadecanoylcardiolipin (B. subtilis)  (cytosol_0)
   Genes: unknown gene

51. Glycerol-2-phosphate phosphohydrolase (rxn00766_c0), EC 3.1.3.19
   H2O + Glycerol 2-phosphate ⇌ Phosphate + H+ + Glycerol  (cytosol_0)
   Genes: fig|2848143.3.peg.285

52. Lysophospholipase L2 (2-acylglycerophosphotidate, n-C12:0) (rxn08817_c0), EC 3.1.1.5
   H2O + 2-dodecanoyl-sn-glycerol 3-phosphate ⇌ 2 H+ + Glycerol-3-phosphate + ddca  (cytosol_0)
   Genes: fig|2848143.3.peg.2824

53. Lysophospholipase L1 (2-acylglycerophosphotidate, n-C12:0) (periplasm) (rxn08796_c0), EC 3.1.1.5
   H2O + 1-dodecanoyl-sn-glycerol 3-phosphate ⇌ H+ + Glycerol-3-phosphate + ddca  (cytosol_0)
   Genes: fig|2848143.3.peg.2824

54. Lysophospholipase L2 (2-acylglycerophosphotidate, n-C18:1) (rxn08823_c0), EC 3.1.1.5
   H2O + 2-octadec-11-enoyl-sn-glycerol 3-phosphate ⇌ 2 H+ + Glycerol-3-phosphate + octadecenoate  (cytosol_0)
   Genes: fig|2848143.3.peg.2824

55. Lysophospholipase L1 (2-acylglycerophosphotidate, n-C18:1) (periplasm) (rxn08802_c0), EC 3.1.1.5
   H2O + 1-octadec-11-enoyl-sn-glycerol 3-phosphate ⇌ 2 H+ + Glycerol-3-phosphate + octadecenoate  (cytosol_0)
   Genes: fig|2848143.3.peg.2824

56. anteisopentadecanoyl-CDPdiacylglycerol:sn-glycerol-3-phosphate 3-phosphatidyltransferase (rxn10263_c0), EC 2.7.8.5
   Glycerol-3-phosphate + CDP-1,2-dianteisopentadecanoylglycerol ⇌ CMP + Dianteisopentadecanoylphosphatidylglycerophosphate  (cytosol_0)
   Genes: fig|2848143.3.peg.90

57. anteisopentadecanoyl-Phosphatidylglycerophosphate phosphohydrolase (rxn10269_c0), EC 3.1.3.27
   H2O + Dianteisopentadecanoylphosphatidylglycerophosphate → Phosphate + H+ + Dianteisopentadecanoylphosphatidylglycerol  (cytosol_0)
   Genes: fig|2848143.3.peg.1586 or fig|2848143.3.peg.705

58. Lysophospholipase L1 (2-acylglycerophosphotidate, n-C16:0) (periplasm) (rxn08799_c0), EC 3.1.1.5
   H2O + 1-hexadecanoyl-sn-glycerol 3-phosphate ⇌ 2 H+ + Glycerol-3-phosphate + Palmitate  (cytosol_0)
   Genes: fig|2848143.3.peg.2824

59. glycerol-3-phosphate acyltransferase (C18:0) (rxn08551_c0), EC 2.3.1.15
   H+ + Glycerol-3-phosphate + Octadecanoyl-ACP → ACP + 1-octadecanoyl-sn-glycerol 3-phosphate  (cytosol_0)
   Genes: fig|2848143.3.peg.2584

60. stearyl-ACP:[acyl-carrier-protein] transferase (rxn05459_c0), EC 2.3.1.3
   CoA + H+ + Octodecanoyl-ACP ⇌ strcoa + ACP  (cytosol_0)
   Genes: fig|2848143.3.peg.956

61. 13-methyl-tetra-decanoyl-ACP:[acyl-carrier-protein] transferase (rxn05453_c0), EC 2.3.1.0
   CoA + 2 H+ + 13-methyl-tetra-decanoyl-ACP ⇌ fa3coa + ACP  (cytosol_0)
   Genes: fig|2848143.3.peg.956

62. isopentadecanoyl-glycerol-3-phosphate O-acyltransferase (rxn10208_c0), EC 2.3.1.15
   Glycerol-3-phosphate + fa3coa → CoA + 1-isopentadecanoyl-sn-glycerol 3-phosphate  (cytosol_0)
   Genes: fig|2848143.3.peg.2584

63. 2-methylbutanoyl-CoA:[acyl-carrier-protein] transferase (rxn05358_c0), EC 2.3.1.0
   2-Methylbutyryl-CoA + ACP ⇌ CoA + H+ + 2-methylbutyryl-ACP  (cytosol_0)
   Genes: fig|2848143.3.peg.956

64. 4-methyl-3-oxo-hexanoyl-ACP:malonyl-[acyl-carrier-protein] C-acyltransferase (decarboxylating) (rxn05359_c0), EC 2.3.1.0
   Malonyl-acyl-carrierprotein- + 2-methylbutyryl-ACP → CO2 + ACP + 4-methyl-3-oxo-hexanoyl-ACP  (cytosol_0)
   Genes: fig|2848143.3.peg.953 and fig|2848143.3.peg.957

65. 2-methylpropionyl-CoA:[acyl-carrier-protein] transferase (rxn05408_c0), EC 2.3.1.0
   Isobutyryl-CoA + ACP ⇌ CoA + H+ + isobutyryl-ACP  (cytosol_0)
   Genes: fig|2848143.3.peg.956

66. 2-methylpropionyl-ACP:malonyl-[acyl-carrier-protein] C-acyltransferase (decarboxylating) (rxn05409_c0), EC 2.3.1.0
   Malonyl-acyl-carrierprotein- + isobutyryl-ACP → CO2 + ACP + 4-methyl-3-oxo-pentanoyl-ACP  (cytosol_0)
   Genes: fig|2848143.3.peg.953 and fig|2848143.3.peg.957

67. 14-methyl-hexa-decanoyl-ACP:[acyl-carrier-protein] transferase (rxn05452_c0), EC 2.3.1.0
   CoA + 2 H+ + 14-methyl-hexa-decanoyl-ACP ⇌ fa12coa + ACP  (cytosol_0)
   Genes: fig|2848143.3.peg.956

68. anteisoheptadecanoyl-glycerol-3-phosphate O-acyltransferase (rxn10206_c0), EC 2.3.1.15
   Glycerol-3-phosphate + fa12coa → CoA + 1-anteisoheptadecanoyl-sn-glycerol 3-phosphate  (cytosol_0)
   Genes: fig|2848143.3.peg.2584

69. anteisoheptadecanoyl-1-acylglycerol-3-phosphate O-acyltransferase (rxn10215_c0), EC 2.3.1.51
   1-anteisoheptadecanoyl-sn-glycerol 3-phosphate + fa12coa → CoA + H+ + 1,2-dianteisoheptadecanoyl-sn-glycerol 3-phosphate  (cytosol_0)
   Genes: unknown gene

70. anteisoheptadecanoyl-Diacylglycerol kinase (rxn10254_c0), EC 2.7.1.107
   ATP + 1,2-Dianteisoheptadecanoyl-sn-glycerol ⇌ ADP + 1,2-dianteisoheptadecanoyl-sn-glycerol 3-phosphate  (cytosol_0)
   Genes: fig|2848143.3.peg.2583

71. anteisoheptadecanoyl-phosphatidate cytidylyltransferase (rxn10221_c0), EC 2.7.7.41
   CTP + 1,2-dianteisoheptadecanoyl-sn-glycerol 3-phosphate ⇌ PPi + H+ + CDP-1,2-dianteisoheptadecanoylglycerol  (cytosol_0)
   Genes: fig|2848143.3.peg.1880

72. anteisoheptadecanoyl-CDPdiacylglycerol-serine O-phosphatidyltransferase (rxn10227_c0), EC 2.7.8.8
   L-Serine + CDP-1,2-dianteisoheptadecanoylglycerol → CMP + 2 H+ + Dianteisoheptadecanoylphosphatidylserine  (cytosol_0)
   Genes: fig|2848143.3.peg.4224

73. anteisoheptadecanoyl-phosphatidylserine decarboxylase (rxn10233_c0), EC 4.1.1.65
   2 H+ + Dianteisoheptadecanoylphosphatidylserine ⇌ CO2 + Dianteisoheptadecanoylphosphatidylethanolamine  (cytosol_0)
   Genes: fig|2848143.3.peg.2380

74. anteisoheptadecanoyl-CDPdiacylglycerol:sn-glycerol-3-phosphate 3-phosphatidyltransferase (rxn10260_c0), EC 2.7.8.5
   Glycerol-3-phosphate + CDP-1,2-dianteisoheptadecanoylglycerol ⇌ CMP + Dianteisoheptadecanoylphosphatidylglycerophosphate  (cytosol_0)
   Genes: fig|2848143.3.peg.90

75. anteisoheptadecanoyl-Phosphatidylglycerophosphate phosphohydrolase (rxn10266_c0), EC 3.1.3.27
   H2O + Dianteisoheptadecanoylphosphatidylglycerophosphate → Phosphate + H+ + Dianteisoheptadecanoylphosphatidylglycerol  (cytosol_0)
   Genes: fig|2848143.3.peg.1586 or fig|2848143.3.peg.705

76. anteisoheptadecanoyl-cardiolipin synthase (rxn10338_c0)
   2 Dianteisoheptadecanoylphosphatidylglycerol → Glycerol + Anteisoheptadecanoylcardiolipin (B. subtilis)  (cytosol_0)
   Genes: unknown gene

77. 12-methyl-tetra-decanoyl-ACP:[acyl-carrier-protein] transferase (rxn05451_c0), EC 2.3.1.0
   CoA + 2 H+ + 12-methyl-tetra-decanoyl-ACP ⇌ fa4coa + ACP  (cytosol_0)
   Genes: fig|2848143.3.peg.956

78. 12-methyl-tridecanoyl-ACP:[acyl-carrier-protein] transferase (rxn05455_c0), EC 2.3.1.0
   CoA + 2 H+ + 12-methyl-tridecanoyl-ACP ⇌ fa1coa + ACP  (cytosol_0)
   Genes: fig|2848143.3.peg.956

79. isotetradecanoyl-glycerol-3-phosphate O-acyltransferase (rxn10207_c0), EC 2.3.1.15
   Glycerol-3-phosphate + fa1coa → CoA + 1-isotetradecanoyl-sn-glycerol 3-phosphate  (cytosol_0)
   Genes: fig|2848143.3.peg.2584

80. 15-methyl-hexa-decanoyl-ACP:[acyl-carrier-protein] transferase (rxn05454_c0), EC 2.3.1.0
   CoA + 2 H+ + 15-methyl-hexa-decanoyl-ACP ⇌ fa11coa + ACP  (cytosol_0)
   Genes: fig|2848143.3.peg.956

81. 3-methylbutanoyl-CoA:[acyl-carrier-protein] transferase (rxn05383_c0), EC 2.3.1.0
   Isovaleryl-CoA + ACP ⇌ CoA + H+ + isovaleryl-ACP  (cytosol_0)
   Genes: fig|2848143.3.peg.956

82. 3-methylbutanoyl-ACP:malonyl-[acyl-carrier-protein] C-acyltransferase (decarboxylating) (rxn05384_c0), EC 2.3.1.0
   Malonyl-acyl-carrierprotein- + isovaleryl-ACP → CO2 + ACP + 5-methyl-3-oxo-hexanoyl-ACP  (cytosol_0)
   Genes: fig|2848143.3.peg.957 and fig|2848143.3.peg.953

83. fatty-acyl-ACP synthase (n-C14:0ACP), mitochondrial (rxn09436_c0)
   ACP + Myristoyl-ACP + 2 NADP + H2O + CO2 → Dodecanoyl-ACP + Malonyl-acyl-carrierprotein- + 2 NADPH + 2 H+  (cytosol_0)
   Genes: unknown gene

84. glycerol-3-phosphate acyltransferase (C12:0) (rxn08546_c0), EC 2.3.1.15
   Glycerol-3-phosphate + Dodecanoyl-ACP → ACP + 1-dodecanoyl-sn-glycerol 3-phosphate  (cytosol_0)
   Genes: fig|2848143.3.peg.2584

85. 7-methyl-octanoyl-ACP:malonyl-[acyl-carrier-protein] C-acyltransferase (decarboxylating) (rxn05392_c0), EC 2.3.1.0
   Malonyl-acyl-carrierprotein- + 7-methyl-octanoyl-ACP → CO2 + ACP + 9-methyl-3-oxo-decanoyl-ACP  (cytosol_0)
   Genes: fig|2848143.3.peg.957 and fig|2848143.3.peg.953

86. 9-methyl-3-oxo-decanoyl-ACP:NADP+ oxidoreductase (rxn05393_c0), EC 1.1.1.0
   H+ + NADPH + 9-methyl-3-oxo-decanoyl-ACP → 9-methyl-3-hydroxy-decanoyl-ACP + NADP  (cytosol_0)
   Genes: unknown gene

87. 9-methyl-3-hydroxy-decanoyl-ACP hydro-lyase (rxn05394_c0), EC 4.2.1.0
   9-methyl-3-hydroxy-decanoyl-ACP → H2O + 9-methyl-trans-dec-2-enoyl-ACP  (cytosol_0)
   Genes: unknown gene

88. 9-methyl-trans-dec-2-enoyl-ACP:NAD+ oxidoreductase (A-specific) (rxn05441_c0), EC 1.3.1.0
   NADH + H+ + 9-methyl-trans-dec-2-enoyl-ACP → NAD + 9-methyl-decanoyl-ACP  (cytosol_0)
   Genes: fig|2848143.3.peg.693

89. 9-methyl-decanoyl-ACP:malonyl-[acyl-carrier-protein] C-acyltransferase (decarboxylating) (rxn05396_c0), EC 2.3.1.0
   Malonyl-acyl-carrierprotein- + 9-methyl-decanoyl-ACP → CO2 + ACP + 11-methyl-3-oxo-dodecanoyl-ACP  (cytosol_0)
   Genes: fig|2848143.3.peg.957 and fig|2848143.3.peg.953

90. 11-methyl-3-oxo-dodecanoyl-ACP:NADP+ oxidoreductase (rxn05397_c0), EC 1.1.1.0
   11-methyl-3-oxo-dodecanoyl-ACP + H+ + NADPH → NADP + 11-methyl-3-hydroxy-dodecanoyl-ACP  (cytosol_0)
   Genes: unknown gene

91. 11-methyl-3-hydroxy-dodecanoyl-ACP hydro-lyase (rxn05398_c0), EC 4.2.1.0
   11-methyl-3-hydroxy-dodecanoyl-ACP → 11-methyl-trans-dodec-2-enoyl-ACP + H2O  (cytosol_0)
   Genes: unknown gene

92. 11-methyl-trans-dodec-2-enoyl-ACP:NAD+ oxidoreductase (A-specific) (rxn05442_c0), EC 1.3.1.0
   NADH + H+ + 11-methyl-trans-dodec-2-enoyl-ACP → NAD + 11-methyl-dodecanoyl-ACP  (cytosol_0)
   Genes: fig|2848143.3.peg.693

93. 11-methyl-dodecanoyl-ACP:malonyl-[acyl-carrier-protein] C-acyltransferase (decarboxylating) (rxn05400_c0), EC 2.3.1.0
   Malonyl-acyl-carrierprotein- + 11-methyl-dodecanoyl-ACP → CO2 + ACP + 13-methyl-3-oxo-tetra-decanoyl-ACP  (cytosol_0)
   Genes: fig|2848143.3.peg.957 and fig|2848143.3.peg.953

94. 13-methyl-3-oxo-tetra-decanoyl-ACP:NADP+ oxidoreductase (rxn05401_c0), EC 1.1.1.0
   H+ + NADPH + 13-methyl-3-oxo-tetra-decanoyl-ACP → 13-methyl-3-hydroxy-tetra-decanoyl-ACP + NADP  (cytosol_0)
   Genes: unknown gene

95. 13-methyl-3-hydroxy-tetra-decanoyl-ACP hydro-lyase (rxn05402_c0), EC 4.2.1.0
   13-methyl-3-hydroxy-tetra-decanoyl-ACP → 13-methyl-trans-tetra-dec-2-enoyl-ACP + H2O  (cytosol_0)
   Genes: unknown gene

96. 13-methyl-trans-tetra-dec-2-enoyl-ACP:NAD+ oxidoreductase (A-specific) (rxn05443_c0), EC 1.3.1.0
   NADH + H+ + 13-methyl-trans-tetra-dec-2-enoyl-ACP → NAD + 13-methyl-tetra-decanoyl-ACP  (cytosol_0)
   Genes: fig|2848143.3.peg.693

97. 13-methyl-tetra-decanoyl-ACP:malonyl-[acyl-carrier-protein] C-acyltransferase (decarboxylating) (rxn05404_c0), EC 2.3.1.0
   Malonyl-acyl-carrierprotein- + 13-methyl-tetra-decanoyl-ACP → CO2 + ACP + 15-methyl-3-oxo-hexa-decanoyl-ACP  (cytosol_0)
   Genes: fig|2848143.3.peg.953 and fig|2848143.3.peg.957

98. 15-methyl-3-oxo-hexa-decanoyl-ACP:NADP+ oxidoreductase (rxn05405_c0), EC 1.1.1.0
   H+ + NADPH + 15-methyl-3-oxo-hexa-decanoyl-ACP → NADP + 15-methyl-3-hydroxy-hexa-decanoyl-ACP  (cytosol_0)
   Genes: unknown gene

99. 15-methyl-3-hydroxy-hexa-decanoyl-ACP hydro-lyase (rxn05406_c0), EC 4.2.1.0
   15-methyl-3-hydroxy-hexa-decanoyl-ACP → 15-methyl-trans-hexa-dec-2-enoyl-ACP + H2O  (cytosol_0)
   Genes: unknown gene

100. 15-methyl-trans-hexa-dec-2-enoyl-ACP:NAD+ oxidoreductase (A-specific) (rxn05444_c0), EC 1.3.1.0
   NADH + H+ + 15-methyl-trans-hexa-dec-2-enoyl-ACP → NAD + 15-methyl-hexa-decanoyl-ACP  (cytosol_0)
   Genes: fig|2848143.3.peg.693

101. 6-methyl-octanoyl-ACP:malonyl-[acyl-carrier-protein] C-acyltransferase (decarboxylating) (rxn05367_c0), EC 2.3.1.0
   Malonyl-acyl-carrierprotein- + 6-methyl-octanoyl-ACP → CO2 + ACP + 8-methyl-3-oxo-decanoyl-ACP  (cytosol_0)
   Genes: fig|2848143.3.peg.957 and fig|2848143.3.peg.953

102. 8-methyl-3-oxo-decanoyl-ACP:NADP+ oxidoreductase (rxn05368_c0), EC 1.1.1.0
   H+ + NADPH + 8-methyl-3-oxo-decanoyl-ACP → 8-methyl-3-hydroxy-decanoyl-ACP + NADP  (cytosol_0)
   Genes: unknown gene

103. 8-methyl-3-hydroxy-decanoyl-ACP hydro-lyase (rxn05369_c0), EC 4.2.1.0
   8-methyl-3-hydroxy-decanoyl-ACP → 8-methyl-trans-dec-2-enoyl-ACP + H2O  (cytosol_0)
   Genes: unknown gene

104. 8-methyl-trans-dec-2-enoyl-ACP:NAD+ oxidoreductase (A-specific) (rxn05435_c0), EC 1.3.1.0
   NADH + H+ + 8-methyl-trans-dec-2-enoyl-ACP → NAD + 8-methyl-decanoyl-ACP  (cytosol_0)
   Genes: fig|2848143.3.peg.693

105. 8-methyl-decanoyl-ACP:malonyl-[acyl-carrier-protein] C-acyltransferase (decarboxylating) (rxn05371_c0), EC 2.3.1.0
   Malonyl-acyl-carrierprotein- + 8-methyl-decanoyl-ACP → CO2 + ACP + 10-methyl-3-oxo-dodecanoyl-ACP  (cytosol_0)
   Genes: fig|2848143.3.peg.957 and fig|2848143.3.peg.953

106. 10-methyl-3-oxo-dodecanoyl-ACP:NADP+ oxidoreductase (rxn05372_c0), EC 1.1.1.0
   H+ + NADPH + 10-methyl-3-oxo-dodecanoyl-ACP → 10-methyl-3-hydroxy-dodecanoyl-ACP + NADP  (cytosol_0)
   Genes: unknown gene

107. 10-methyl-3-hydroxy-dodecanoyl-ACP hydro-lyase (rxn05373_c0), EC 4.2.1.0
   10-methyl-3-hydroxy-dodecanoyl-ACP → H2O + 10-methyl-trans-dodec-2-enoyl-ACP  (cytosol_0)
   Genes: unknown gene

108. 10-methyl-trans-dodec-2-enoyl-ACP:NAD+ oxidoreductase (A-specific) (rxn05436_c0), EC 1.3.1.0
   NADH + H+ + 10-methyl-trans-dodec-2-enoyl-ACP → NAD + 10-methyl-dodecanoyl-ACP  (cytosol_0)
   Genes: fig|2848143.3.peg.693

109. 10-methyl-dodecanoyl-ACP:malonyl-[acyl-carrier-protein] C-acyltransferase (decarboxylating) (rxn05375_c0), EC 2.3.1.0
   Malonyl-acyl-carrierprotein- + 10-methyl-dodecanoyl-ACP → CO2 + ACP + 12-methyl-3-oxo-tetra-decanoyl-ACP  (cytosol_0)
   Genes: fig|2848143.3.peg.953 and fig|2848143.3.peg.957

110. 12-methyl-3-oxo-tetra-decanoyl-ACP:NADP+ oxidoreductase (rxn05376_c0), EC 1.1.1.0
   12-methyl-3-oxo-tetra-decanoyl-ACP + H+ + NADPH → 12-methyl-3-hydroxy-tetra-decanoyl-ACP + NADP  (cytosol_0)
   Genes: unknown gene

111. 12-methyl-3-hydroxy-tetra-decanoyl-ACP hydro-lyase (rxn05377_c0), EC 4.2.1.0
   12-methyl-3-hydroxy-tetra-decanoyl-ACP → 12-methyl-trans-tetra-dec-2-enoyl-ACP + H2O  (cytosol_0)
   Genes: unknown gene

112. 12-methyl-trans-tetra-dec-2-enoyl-ACP:NAD+ oxidoreductase (A-specific) (rxn05437_c0), EC 1.3.1.0
   NADH + H+ + 12-methyl-trans-tetra-dec-2-enoyl-ACP → NAD + 12-methyl-tetra-decanoyl-ACP  (cytosol_0)
   Genes: fig|2848143.3.peg.693

113. 12-methyl-tetra-decanoyl-ACP:malonyl-[acyl-carrier-protein] C-acyltransferase (decarboxylating) (rxn05379_c0), EC 2.3.1.0
   Malonyl-acyl-carrierprotein- + 12-methyl-tetra-decanoyl-ACP → CO2 + ACP + 14-methyl-3-oxo-hexa-decanoyl-ACP  (cytosol_0)
   Genes: fig|2848143.3.peg.953 and fig|2848143.3.peg.957

114. 14-methyl-3-oxo-hexa-decanoyl-ACP:NADP+ oxidoreductase (rxn05380_c0), EC 1.1.1.0
   H+ + NADPH + 14-methyl-3-oxo-hexa-decanoyl-ACP → NADP + 14-methyl-3-hydroxy-hexa-decanoyl-ACP  (cytosol_0)
   Genes: unknown gene

115. 14-methyl-3-hydroxy-hexa-decanoyl-ACP hydro-lyase (rxn05381_c0), EC 4.2.1.0
   14-methyl-3-hydroxy-hexa-decanoyl-ACP → H2O + 14-methyl-trans-hexa-dec-2-enoyl-ACP  (cytosol_0)
   Genes: unknown gene

116. 14-methyl-trans-hexa-dec-2-enoyl-ACP:NAD+ oxidoreductase (A-specific) (rxn05438_c0), EC 1.3.1.0
   NADH + H+ + 14-methyl-trans-hexa-dec-2-enoyl-ACP → NAD + 14-methyl-hexa-decanoyl-ACP  (cytosol_0)
   Genes: fig|2848143.3.peg.693

117. 4-methyl-pentanoyl-ACP:malonyl-[acyl-carrier-protein] C-acyltransferase (decarboxylating) (rxn05413_c0), EC 2.3.1.0
   Malonyl-acyl-carrierprotein- + 4-methyl-pentanoyl-ACP → CO2 + ACP + 6-methyl-3-oxo-heptanoyl-ACP  (cytosol_0)
   Genes: fig|2848143.3.peg.953 and fig|2848143.3.peg.957

118. 6-methyl-heptanoyl-ACP:malonyl-[acyl-carrier-protein] C-acyltransferase (decarboxylating) (rxn05417_c0), EC 2.3.1.0
   Malonyl-acyl-carrierprotein- + 6-methyl-heptanoyl-ACP → CO2 + ACP + 8-methyl-3-oxo-nonanoyl-ACP  (cytosol_0)
   Genes: fig|2848143.3.peg.953 and fig|2848143.3.peg.957

119. 12-methyl-tridecanoyl-ACP:malonyl-[acyl-carrier-protein] C-acyltransferase (decarboxylating) (rxn05429_c0), EC 2.3.1.0
   Malonyl-acyl-carrierprotein- + 12-methyl-tridecanoyl-ACP → CO2 + ACP + 14-methyl-3-oxo-pentadecanoyl-ACP  (cytosol_0)
   Genes: fig|2848143.3.peg.957 and fig|2848143.3.peg.953

120. 5-methyl-hexanoyl-ACP:malonyl-[acyl-carrier-protein] C-acyltransferase (decarboxylating) (rxn05388_c0), EC 2.3.1.0
   Malonyl-acyl-carrierprotein- + 5-methyl-hexanoyl-ACP → CO2 + ACP + 7-methyl-3-oxo-octanoyl-ACP  (cytosol_0)
   Genes: fig|2848143.3.peg.957 and fig|2848143.3.peg.953

121. 7-methyl-3-oxo-octanoyl-ACP:NADP+ oxidoreductase (rxn05389_c0), EC 1.1.1.0
   H+ + NADPH + 7-methyl-3-oxo-octanoyl-ACP → NADP + 7-methyl-3-hydroxy-octanoyl-ACP  (cytosol_0)
   Genes: unknown gene

122. 7-methyl-3-hydroxy-octanoyl-ACP hydro-lyase (rxn05390_c0), EC 4.2.1.0
   7-methyl-3-hydroxy-octanoyl-ACP → 7-methyl-trans-oct-2-enoyl-ACP + H2O  (cytosol_0)
   Genes: unknown gene

123. 7-methyl-trans-oct-2-enoyl-ACP:NAD+ oxidoreductase (A-specific) (rxn05440_c0), EC 1.3.1.0
   NADH + H+ + 7-methyl-trans-oct-2-enoyl-ACP → NAD + 7-methyl-octanoyl-ACP  (cytosol_0)
   Genes: fig|2848143.3.peg.693